One subsystem of Path2Models BMID000000140434, a genome-scale metabolic model of Pseudomonas fluorescens (strain SBW25): 17 reactions and 26 genes.
The model assigns no subsystems; reactions are grouped by the KEGG pathway of their KEGG reaction, so a group may be only a fragment of its pathway. Arrows are two-way because the pipeline did not curate directions.

1. (S)-3-Hydroxybutanoyl-CoA hydro-lyase, EC 4.2.1.-, 4.2.1.116, 4.2.1.17, 4.2.1.55
   H2O + crotonoyl-CoA(4-) <=> (S)-3-hydroxybutanoyl-CoA(4-)  (intracellular)
   Genes: PFLU1553 or PFLU2777 or PFLU3030 or PFLU4657 or PFLU4661 or MetaCyc_GBYM_1479_MONOMER
   KEGG R03026

2. 4-Nitrophenyl phosphate phosphohydrolase, EC 3.1.3.1, 3.1.3.2, 3.1.3.41
   H2O + 4-nitrophenyl phosphate <=> H(+) + 4-nitrophenolate + phosphate  (intracellular)
   Genes: PFLU0807 or PFLU4030
   KEGG R03024

3. benzamide hydro-lyase, EC 4.2.1.84
   H2O + benzonitrile <=> benzamide  (intracellular)
   Genes: PFLU3209 or PFLU3210
   KEGG R05596

4. Acylamide aminohydrolase, EC 3.5.1.13, 3.5.1.4, 3.5.5.1
   H2O + benzamide <=> NH4(+) + benzoate  (intracellular)
   Genes: PFLU2536 or PFLU3208 or PFLU3262 or PFLU3453
   KEGG R05590

5. Benzaldehyde:NAD+ oxidoreductase, EC 1.17.1.4, 1.2.1.21, 1.2.1.24, 1.2.1.28, 1.2.1.29, 1.2.1.3, 1.2.1.36, 1.2.1.39, 1.2.1.5, 1.2.1.64, 1.5.1.12
   H2O + benzaldehyde + NAD(+) <=> 2 H(+) + NADH(2-) + benzoate  (intracellular)
   Genes: PFLU3306
   KEGG R01419, R01486

6. Nitrile aminohydrolase, EC 3.5.5.1, 3.5.5.5, 3.5.5.7
   2 H2O + benzonitrile <=> NH4(+) + benzoate  (intracellular)
   Genes: PFLU2708
   KEGG R05591

7. benzaldehyde:NADP+ oxidoreductase, EC 1.2.1.28, 1.2.1.5, 1.2.1.7
   H2O + benzaldehyde + NADP(+) <=> 2 H(+) + benzoate + NADPH  (intracellular)
   Genes: PFLU3306
   KEGG R01420

8. Anthranilate,NADH:oxygen oxidoreductase (1,2-hydroxylating, deaminating, decarboxylating), EC 1.14.12.1
   3 H(+) + NADH(2-) + anthranilate + dioxygen <=> CO(2) + NH4(+) + catechol + NAD(+)  (intracellular)
   Genes: PFLU2391 or PFLU2392 or PFLU5194 or PFLU5195 or PFLU5196
   KEGG R00823

9. Anthranilate,NADPH:oxygen oxidoreductase (1,2-hydroxylating, deaminating, decarboxylating), EC 1.14.12.1
   3 H(+) + anthranilate + dioxygen + NADPH <=> CO(2) + NH4(+) + catechol + NADP(+)  (intracellular)
   Genes: PFLU2391 or PFLU2392 or PFLU5194 or PFLU5195 or PFLU5196
   KEGG R00825

10. 4-Hydroxybenzaldehyde:NADP+ oxidoreductase, EC 1.2.1.-, 1.2.1.64, 1.2.1.7
   H2O + NADP(+) + 4-hydroxybenzaldehyde <=> 2 H(+) + 4-hydroxybenzoate + NADPH  (intracellular)
   Genes: PFLU3306
   KEGG R01294

11. 4-hydroxybenzaldehyde:NAD+ oxidoreductase, EC 1.17.1.4, 1.2.1.28, 1.2.1.64, 1.2.1.67
   H2O + 4-hydroxybenzaldehyde + NAD(+) <=> 2 H(+) + NADH(2-) + 4-hydroxybenzoate  (intracellular)
   Genes: PFLU3306
   KEGG R01293

12. 4-Hydroxybenzoate:CoA ligase (AMP-forming), EC 6.2.1.27
   diphosphate(3-) + AMP + 4-hydroxybenzoyl-CoA(4-) <=> CoA + 4-hydroxybenzoate + ATP  (intracellular)
   Genes: PFLU4912
   KEGG R01300

13. vanillate:oxygen oxidoreductase (demethylating), EC 1.14.13.82
   H2O + 3,4-dihydroxybenzoate + formaldehyde + NAD(+) <=> H(+) + NADH(2-) + dioxygen + vanillate  (intracellular)
   Genes: PFLU3293 or PFLU3294
   KEGG R05274

14. R07668, EC 2.1.1.-
   H(+) + cob(I)alamin + vanillate <=> 3,4-dihydroxybenzoate + Methylcobalamin  (intracellular)
   Genes: PFLU3293 or PFLU3294
   KEGG R07668

15. RXN-2.c, EC 2.1.1.-
   3,4-dihydroxybenzoate + 5-methyltetrahydrofolate(2-) <=> (6S)-5,6,7,8-tetrahydrofolate + vanillate  (intracellular)
   Genes: PFLU3293 or PFLU3294 or MetaCyc_GBYM_2903_MONOMER
   KEGG R10136

16. 2-pyrone-4,6-dicarboxylate lactonohydrolase, EC 3.1.1.57
   H(+) + (1E)-4-oxobut-1-ene-1,2,4-tricarboxylate <=> 2-oxo-2H-pyran-4,6-dicarboxylate + H2O  (intracellular)
   KEGG R04277

17. mandelate racemase, EC 5.1.2.2
   (S)-mandelate <=> (R)-mandelate  (intracellular)
   Genes: MetaCyc_GBYM_1940_MONOMER
   KEGG R03791

Subsystem: Aminobenzoate degradation